Generated by homology with MetaCyc database (JunGeng/Microbiota-D3), a genome-scale metabolic model of Bacteroides thetaiotaomicron: subsystems with one or two reactions (part 2 of 5)

GDP-D-perosamine biosynthesis
- GDP-alpha-D-mannose => GDP-4-dehydro-alpha-D-rhamnose + H2O in the system. GDP-D-mannose 4,6-dehydratase;GDP-mannose 4,6-dehydratase;GDP-alpha-D-mannose 4,6-dehydratase;GDP-D-mannose dehydratase (EC 4.2.1.47), encoded by NP_810137.1.

GDP-D-rhamnose biosynthesis
- GDP-alpha-D-mannose => GDP-4-dehydro-alpha-D-rhamnose + H2O in the system. GDP-D-mannose 4,6-dehydratase;GDP-mannose 4,6-dehydratase;GDP-alpha-D-mannose 4,6-dehydratase;GDP-D-mannose dehydratase (EC 4.2.1.47), encoded by NP_810137.1.

GDP-L-colitose biosynthesis
- GDP-alpha-D-mannose => GDP-4-dehydro-alpha-D-rhamnose + H2O in the system. GDP-D-mannose 4,6-dehydratase;GDP-mannose 4,6-dehydratase;GDP-alpha-D-mannose 4,6-dehydratase;GDP-D-mannose dehydratase (EC 4.2.1.47), encoded by NP_810137.1.

GDP-L-fucose biosynthesis I (from GDP-D-mannose)
- GDP-alpha-D-mannose => GDP-4-dehydro-alpha-D-rhamnose + H2O in the system. GDP-D-mannose 4,6-dehydratase;GDP-mannose 4,6-dehydratase;GDP-alpha-D-mannose 4,6-dehydratase;GDP-D-mannose dehydratase (EC 4.2.1.47), encoded by NP_810137.1.

GDP-mycosamine biosynthesis
- GDP-alpha-D-mannose => GDP-4-dehydro-alpha-D-rhamnose + H2O in the system. GDP-D-mannose 4,6-dehydratase;GDP-mannose 4,6-dehydratase;GDP-alpha-D-mannose 4,6-dehydratase;GDP-D-mannose dehydratase (EC 4.2.1.47), encoded by NP_810137.1.

L-galactonate degradation
- aldehydo-L-galactonate + NAD+ <=> D-tagaturonate + NADH + H+ in the system. L-galactonate 5-dehydrogenase;L-galactonate oxidoreductase (EC 1.1.1.414), encoded by NP_812528.1.

anhydromuropeptides recycling II
- L-alanyl-gamma-D-glutamyl-meso-2,6-diaminopimeloyl-D-alanine + H2O => D-alanine + L-alanyl-gamma-D-glutamyl-meso-diaminopimelate in the system. peptidoglycan LD-carboxypeptidase;muramoyltetrapeptide carboxypeptidase;L,D-carboxypeptidase (EC 3.4.17.13), encoded by NP_811462.1 or NP_813228.1.
- N-acetyl-alpha-D-muramate 1-phosphate + H+ + UDP => phosphate + UDP-N-acetyl-alpha-D-muramate in the system. N-acetyl-alpha-D-muramate 1-phosphate uridylyltransferase (EC 2.7.7.99), encoded by NP_810546.1.

C4 photosynthetic carbon assimilation cycle, NADP-ME type
- hydrogencarbonate + H+ <=> CO2 + H2O in the system. carbonic anhydrase;carbonate dehydratase;beta-carbonic anhydrase (EC 4.2.1.1), encoded by NP_810594.1. PMID 2433278.
- (S)-malate + NADP+ => CO2 + NADPH + pyruvate in the system. malate dehydrogenase (oxaloacetate-decarboxylating) (NADP+) (EC 1.1.1.40), encoded by NP_810882.1.

CO2 fixation into oxaloacetate (anaplerotic)
- hydrogencarbonate + H+ <=> CO2 + H2O in the system. carbonic anhydrase;carbonate dehydratase;beta-carbonic anhydrase (EC 4.2.1.1), encoded by NP_810594.1. PMID 2433278.

cyanate degradation
- hydrogencarbonate + H+ <=> CO2 + H2O in the system. carbonic anhydrase;carbonate dehydratase;beta-carbonic anhydrase (EC 4.2.1.1), encoded by NP_810594.1. PMID 2433278.

glyoxylate assimilation
- hydrogencarbonate + H+ <=> CO2 + H2O in the system. carbonic anhydrase;carbonate dehydratase;beta-carbonic anhydrase (EC 4.2.1.1), encoded by NP_810594.1. PMID 2433278.

pectin degradation II
- aldehydo-D-galacturonate <=> D-tagaturonate in the system. D-galacturonate isomerase (EC 5.3.1.12), encoded by NP_809736.2.

protein O-[N-acetyl]-glucosylation
- N-acetyl-D-glucosaminyl-polypeptide + H2O => N-acetyl-alpha-D-glucosamine + Glycoprotein-L-serine-or-L-threonine in the system. [protein]-3-O-(N-acetyl-D-glucosaminyl)-L-serine/L-threonine O-N-acetyl-alpha-D-glucosaminase (EC 3.2.1.169), encoded by NP_813306.1.

guanosine nucleotides degradation III
- guanosine + phosphate <=> guanine + alpha-D-ribose-1-phosphate in the system. guanosine phosphorylase (EC 2.4.2.15, 2.4.2.1), encoded by NP_810794.1.

L-phenylalanine biosynthesis III (cytosolic, plants)
- prephenate + H+ <=> CO2 + 3-phenyl-2-oxopropanoate + H2O in the system. prephenate dehydratase (EC 4.2.1.51), encoded by NP_812847.1.
- 3-phenyl-2-oxopropanoate + L-tyrosine <=> 3-(4-hydroxyphenyl)pyruvate + L-phenylalanine in the system. tyrosine:phenylpyruvate aminotransferase;x aminotransferase (EC 2.6.1.57), encoded by NP_812846.1. PMID 24270997.

D-galactose detoxification
- alpha-D-galactopyranose + ATP <=> ADP + alpha-D-galactose 1-phosphate + H+ in the system. galactokinase (EC 2.7.1.6), encoded by NP_809283.1.
- UDP-alpha-D-glucose <=> UDP-alpha-D-galactose in the system. UDP-glucose 4-epimerase;UDP-galactose 4-epimerase;UDP-D-glucose/UDP-D-galactose 4-epimerase;UDP-glucose-4-epimerase (EC 5.1.3.2), encoded by NP_809536.1.

D-serine degradation
- 2-iminopropanoate + H2O => ammonium + pyruvate in the system. 2-iminopropanoate deaminase (EC 3.5.99.10), encoded by NP_810249.1.

L-cysteine degradation II
- 2-iminopropanoate + H2O => ammonium + pyruvate in the system. 2-iminopropanoate deaminase (EC 3.5.99.10), encoded by NP_810249.1.

L-methionine biosynthesis II (plants)
- 2-iminopropanoate + H2O => ammonium + pyruvate in the system. 2-iminopropanoate deaminase (EC 3.5.99.10), encoded by NP_810249.1.

L-serine degradation
- 2-iminopropanoate + H2O => ammonium + pyruvate in the system. 2-iminopropanoate deaminase (EC 3.5.99.10), encoded by NP_810249.1.

felinine and 3-methyl-3-sulfanylbutan-1-ol biosynthesis
- 2-iminopropanoate + H2O => ammonium + pyruvate in the system. 2-iminopropanoate deaminase (EC 3.5.99.10), encoded by NP_810249.1.

glutathione-mediated detoxification I
- 2-iminopropanoate + H2O => ammonium + pyruvate in the system. 2-iminopropanoate deaminase (EC 3.5.99.10), encoded by NP_810249.1.

L-cysteine biosynthesis III (from L-homocysteine)
- 2-iminobutanoate + H+ + H2O => 2-oxobutanoate + ammonium in the system. 2-iminobutanoate deaminase (EC 3.5.99.10), encoded by NP_810249.1.

L-methionine degradation II
- 2-iminobutanoate + H+ + H2O => 2-oxobutanoate + ammonium in the system. 2-iminobutanoate deaminase (EC 3.5.99.10), encoded by NP_810249.1.

L-threonine degradation I
- 2-iminobutanoate + H+ + H2O => 2-oxobutanoate + ammonium in the system. 2-iminobutanoate deaminase (EC 3.5.99.10), encoded by NP_810249.1.

hypoglycin biosynthesis
- 2-iminobutanoate + H+ + H2O => 2-oxobutanoate + ammonium in the system. 2-iminobutanoate deaminase (EC 3.5.99.10), encoded by NP_810249.1.

fucose degradation
- alpha-L-fucopyranose <=> L-fuculose in the system. L-fucose isomerase (EC 5.3.1.25), encoded by NP_810186.1.

methyl phomopsenoate biosynthesis
- isopentenyl diphosphate + geranyl diphosphate => (2E,6E)-farnesyl diphosphate + diphosphate in the system. farnesyl diphosphate synthase;omega,E,E-farnesyl diphosphate synthase;farnesyl pyrophosphate synthase (EC 2.5.1.10), encoded by NP_810971.1.
- isopentenyl diphosphate + (2E,6E)-farnesyl diphosphate => geranylgeranyl diphosphate + diphosphate in the system. geranylgeranyl pyrophosphate synthase;geranylgeranyl diohosphate synthase;geranylgeranyl diphosphate synthase;omega,E,E,E-geranyl-geranyl diphosphate synthase;farnesyltranstransferase;fusicoccadiene synthase (EC 2.5.1.29), encoded by NP_810971.1.

carbon tetrachloride degradation II
- formate + NADP+ <=> CO2 + NADPH in the system. NADP-dependent formate dehydrogenase (EC 1.17.1.10), encoded by NP_813221.1.

ADP-L-glycero-beta-D-manno-heptose biosynthesis
- Sedoheptulose7-phosphate => D-glycero-D-manno-heptose 7-phosphate in the system. D-sedoheptulose 7-phosphate isomerase (EC 5.3.1.28), encoded by NP_809388.1.

detoxification of reactive carbonyls in chloroplasts
- methylglyoxal + NADPH + H+ => acetol + NADP+ in the system. methylglyoxal reductase, encoded by NP_809448.1 or NP_811591.1.

methylglyoxal degradation III
- methylglyoxal + NADPH + H+ => acetol + NADP+ in the system. methylglyoxal reductase, encoded by NP_809448.1 or NP_811591.1.

brassicicene C biosynthesis
- isopentenyl diphosphate + (2E,6E)-farnesyl diphosphate => geranylgeranyl diphosphate + diphosphate in the system. geranylgeranyl pyrophosphate synthase;geranylgeranyl diohosphate synthase;geranylgeranyl diphosphate synthase;omega,E,E,E-geranyl-geranyl diphosphate synthase;farnesyltranstransferase;fusicoccadiene synthase (EC 2.5.1.29), encoded by NP_810971.1.

fusicoccin A biosynthesis
- isopentenyl diphosphate + (2E,6E)-farnesyl diphosphate => geranylgeranyl diphosphate + diphosphate in the system. geranylgeranyl pyrophosphate synthase;geranylgeranyl diohosphate synthase;geranylgeranyl diphosphate synthase;omega,E,E,E-geranyl-geranyl diphosphate synthase;farnesyltranstransferase;fusicoccadiene synthase (EC 2.5.1.29), encoded by NP_810971.1.

geranylgeranyl diphosphate biosynthesis
- isopentenyl diphosphate + (2E,6E)-farnesyl diphosphate => geranylgeranyl diphosphate + diphosphate in the system. geranylgeranyl pyrophosphate synthase;geranylgeranyl diohosphate synthase;geranylgeranyl diphosphate synthase;omega,E,E,E-geranyl-geranyl diphosphate synthase;farnesyltranstransferase;fusicoccadiene synthase (EC 2.5.1.29), encoded by NP_810971.1.

ophiobolin F biosynthesis
- isopentenyl diphosphate + (2E,6E)-farnesyl diphosphate => geranylgeranyl diphosphate + diphosphate in the system. geranylgeranyl pyrophosphate synthase;geranylgeranyl diohosphate synthase;geranylgeranyl diphosphate synthase;omega,E,E,E-geranyl-geranyl diphosphate synthase;farnesyltranstransferase;fusicoccadiene synthase (EC 2.5.1.29), encoded by NP_810971.1.

paspaline biosynthesis
- isopentenyl diphosphate + (2E,6E)-farnesyl diphosphate => geranylgeranyl diphosphate + diphosphate in the system. geranylgeranyl pyrophosphate synthase;geranylgeranyl diohosphate synthase;geranylgeranyl diphosphate synthase;omega,E,E,E-geranyl-geranyl diphosphate synthase;farnesyltranstransferase;fusicoccadiene synthase (EC 2.5.1.29), encoded by NP_810971.1.

plaunotol biosynthesis
- isopentenyl diphosphate + (2E,6E)-farnesyl diphosphate => geranylgeranyl diphosphate + diphosphate in the system. geranylgeranyl pyrophosphate synthase;geranylgeranyl diohosphate synthase;geranylgeranyl diphosphate synthase;omega,E,E,E-geranyl-geranyl diphosphate synthase;farnesyltranstransferase;fusicoccadiene synthase (EC 2.5.1.29), encoded by NP_810971.1.

flavin biosynthesis IV (mammalian)
- ATP + riboflavin => ADP + FMN + H+ in the system. riboflavin kinase (EC 2.7.1.26), encoded by NP_811456.1.
- ATP + FMN + H+ => FAD + diphosphate in the system. FAD synthetase;FMN adenylyltransferase (EC 2.7.7.2), encoded by NP_811456.1.

polymyxin resistance
- di-trans,octa-cis-undecaprenyl phosphate + UDP-4-deoxy-4-formamido-beta-L-arabinopyranose => 4-deoxy-4-formamido-alpha-L-arabinopyranosyl ditrans,octacis-undecaprenyl phosphate + UDP in the system. undecaprenyl-phosphate 4-deoxy-4-formamido-L-arabinose transferase (EC 2.4.2.53), encoded by NP_813475.1.
- 2-oxoglutarate + UDP-4-amino-4-deoxy-beta-L-arabinopyranose <=> UDP-beta-L-threo-pentapyranos-4-ulose + L-glutamate in the system. UDP-beta-L-threo-pentapyranos-4-ulose aminotransferase;UDP-4-amino-4-deoxy-L-arabinose aminotransferase (EC 2.6.1.92, 2.6.1.87), encoded by NP_809525.1.

D-threitol degradation
- D-threitol + NAD+ <=> D-erythrulose + NADH + H+ in the system. D-threitol dehydrogenase (EC 1.1.1.403), encoded by NP_809043.1.

D-allose degradation
- aldehydo-D-allose 6-phosphate <=> D-allulose 6-phosphate in the system. allose-6-phosphate isomerase, encoded by NP_809259.1.

thiazole biosynthesis II (aerobic bacteria)
- D-glyceraldehyde 3-phosphate + H+ + pyruvate => CO2 + 1-deoxy-D-xylulose 5-phosphate in the system. 1-deoxy-D-xylulose-5-phosphate synthase;1-deoxy-D-xylulose 5-phosphate synthase;1-deoxyxylulose-5-phosphate synthase (EC 2.2.1.7), encoded by NP_810316.1 or NP_813010.1.
- 2-iminoacetate + 1-deoxy-D-xylulose 5-phosphate + C-terminal Gly-NH-CH(2)-C(O)SH residue => 2-[(2R,5Z)-2-carboxy-4-methylthiazol-5(2H)-ylidene]ethyl phosphate + C-terminal Gly-Gly residue + 2 H2O in the system. thiazole synthase;1-deoxy-D-xylulose 5-phosphate:thiol sulfurtransferase (EC 2.8.1.10), encoded by NP_809564.1. PMID 14567704.

pyrimidine deoxyribonucleotides dephosphorylation
- dUTP + H2O => dUMP + diphosphate + H+ in the system. dUTP diphosphatase;dUTP pyrophosphohydrolase;deoxyuridine 5'-triphosphate nucleotidohydrolase;deoxyuridine triphosphatase (EC 3.6.1.23, 3.6.1.9), encoded by NP_812373.1.

conversion of succinate to propanoate
- propanoyl-CoA + succinate <=> propanoate + succinyl-CoA in the system. propionyl-CoA:succinate CoA transferase, encoded by NP_812105.1.
- (R)-methylmalonyl-CoA <=> succinyl-CoA in the system. methylmalonyl-CoA mutase (EC 5.4.99.2), encoded by NP_811003.1 or NP_811004.1.

dTDP-3-acetamido-3,6-dideoxy-alpha-D-glucose biosynthesis
- alpha-D-glucopyranose 1-phosphate + H+ + dTTP => dTDP-alpha-D-glucose + diphosphate in the system. glucose-1-phosphate thymidylyltransferase;dTDP-glucose pyrophosphorylase (EC 2.7.7.24), encoded by NP_809376.1 or NP_810930.1.
- dTDP-alpha-D-glucose => dTDP-4-dehydro-6-deoxy-alpha-D-glucopyranose + H2O in the system. dTDP-glucose 4,6-dehydratase;dTDP-D-glucose 4,6-dehydratase;dTDP-glucose-4,6-dehydratase (EC 4.2.1.46), encoded by NP_809379.1 or NP_810929.1.

dTDP-3-acetamido-alpha-D-fucose biosynthesis
- alpha-D-glucopyranose 1-phosphate + H+ + dTTP => dTDP-alpha-D-glucose + diphosphate in the system. glucose-1-phosphate thymidylyltransferase;dTDP-glucose pyrophosphorylase (EC 2.7.7.24), encoded by NP_809376.1 or NP_810930.1.
- dTDP-alpha-D-glucose => dTDP-4-dehydro-6-deoxy-alpha-D-glucopyranose + H2O in the system. dTDP-glucose 4,6-dehydratase;dTDP-D-glucose 4,6-dehydratase;dTDP-glucose-4,6-dehydratase (EC 4.2.1.46), encoded by NP_809379.1 or NP_810929.1.

dTDP-6-deoxy-alpha-D-allose biosynthesis
- alpha-D-glucopyranose 1-phosphate + H+ + dTTP => dTDP-alpha-D-glucose + diphosphate in the system. glucose-1-phosphate thymidylyltransferase;dTDP-glucose pyrophosphorylase (EC 2.7.7.24), encoded by NP_809376.1 or NP_810930.1.
- dTDP-alpha-D-glucose => dTDP-4-dehydro-6-deoxy-alpha-D-glucopyranose + H2O in the system. dTDP-glucose 4,6-dehydratase;dTDP-D-glucose 4,6-dehydratase;dTDP-glucose-4,6-dehydratase (EC 4.2.1.46), encoded by NP_809379.1 or NP_810929.1.

dTDP-D-beta-fucofuranose biosynthesis
- alpha-D-glucopyranose 1-phosphate + H+ + dTTP => dTDP-alpha-D-glucose + diphosphate in the system. glucose-1-phosphate thymidylyltransferase;dTDP-glucose pyrophosphorylase (EC 2.7.7.24), encoded by NP_809376.1 or NP_810930.1.
- dTDP-alpha-D-glucose => dTDP-4-dehydro-6-deoxy-alpha-D-glucopyranose + H2O in the system. dTDP-glucose 4,6-dehydratase;dTDP-D-glucose 4,6-dehydratase;dTDP-glucose-4,6-dehydratase (EC 4.2.1.46), encoded by NP_809379.1 or NP_810929.1.

dTDP-D-forosamine biosynthesis
- alpha-D-glucopyranose 1-phosphate + H+ + dTTP => dTDP-alpha-D-glucose + diphosphate in the system. glucose-1-phosphate thymidylyltransferase;dTDP-glucose pyrophosphorylase (EC 2.7.7.24), encoded by NP_809376.1 or NP_810930.1.
- dTDP-alpha-D-glucose => dTDP-4-dehydro-6-deoxy-alpha-D-glucopyranose + H2O in the system. dTDP-glucose 4,6-dehydratase;dTDP-D-glucose 4,6-dehydratase;dTDP-glucose-4,6-dehydratase (EC 4.2.1.46), encoded by NP_809379.1 or NP_810929.1.

dTDP-D-olivose, dTDP-D-oliose and dTDP-D-mycarose biosynthesis
- alpha-D-glucopyranose 1-phosphate + H+ + dTTP => dTDP-alpha-D-glucose + diphosphate in the system. glucose-1-phosphate thymidylyltransferase;dTDP-glucose pyrophosphorylase (EC 2.7.7.24), encoded by NP_809376.1 or NP_810930.1.
- dTDP-alpha-D-glucose => dTDP-4-dehydro-6-deoxy-alpha-D-glucopyranose + H2O in the system. dTDP-glucose 4,6-dehydratase;dTDP-D-glucose 4,6-dehydratase;dTDP-glucose-4,6-dehydratase (EC 4.2.1.46), encoded by NP_809379.1 or NP_810929.1.

dTDP-D-ravidosamine and dTDP-4-acetyl-D-ravidosamine biosynthesis
- alpha-D-glucopyranose 1-phosphate + H+ + dTTP => dTDP-alpha-D-glucose + diphosphate in the system. glucose-1-phosphate thymidylyltransferase;dTDP-glucose pyrophosphorylase (EC 2.7.7.24), encoded by NP_809376.1 or NP_810930.1.
- dTDP-alpha-D-glucose => dTDP-4-dehydro-6-deoxy-alpha-D-glucopyranose + H2O in the system. dTDP-glucose 4,6-dehydratase;dTDP-D-glucose 4,6-dehydratase;dTDP-glucose-4,6-dehydratase (EC 4.2.1.46), encoded by NP_809379.1 or NP_810929.1.

dTDP-L-megosamine biosynthesis
- alpha-D-glucopyranose 1-phosphate + H+ + dTTP => dTDP-alpha-D-glucose + diphosphate in the system. glucose-1-phosphate thymidylyltransferase;dTDP-glucose pyrophosphorylase (EC 2.7.7.24), encoded by NP_809376.1 or NP_810930.1.
- dTDP-alpha-D-glucose => dTDP-4-dehydro-6-deoxy-alpha-D-glucopyranose + H2O in the system. dTDP-glucose 4,6-dehydratase;dTDP-D-glucose 4,6-dehydratase;dTDP-glucose-4,6-dehydratase (EC 4.2.1.46), encoded by NP_809379.1 or NP_810929.1.

dTDP-L-mycarose biosynthesis
- alpha-D-glucopyranose 1-phosphate + H+ + dTTP => dTDP-alpha-D-glucose + diphosphate in the system. glucose-1-phosphate thymidylyltransferase;dTDP-glucose pyrophosphorylase (EC 2.7.7.24), encoded by NP_809376.1 or NP_810930.1.
- dTDP-alpha-D-glucose => dTDP-4-dehydro-6-deoxy-alpha-D-glucopyranose + H2O in the system. dTDP-glucose 4,6-dehydratase;dTDP-D-glucose 4,6-dehydratase;dTDP-glucose-4,6-dehydratase (EC 4.2.1.46), encoded by NP_809379.1 or NP_810929.1.

dTDP-L-olivose biosynthesis
- alpha-D-glucopyranose 1-phosphate + H+ + dTTP => dTDP-alpha-D-glucose + diphosphate in the system. glucose-1-phosphate thymidylyltransferase;dTDP-glucose pyrophosphorylase (EC 2.7.7.24), encoded by NP_809376.1 or NP_810930.1.
- dTDP-alpha-D-glucose => dTDP-4-dehydro-6-deoxy-alpha-D-glucopyranose + H2O in the system. dTDP-glucose 4,6-dehydratase;dTDP-D-glucose 4,6-dehydratase;dTDP-glucose-4,6-dehydratase (EC 4.2.1.46), encoded by NP_809379.1 or NP_810929.1.

dTDP-N-acetylthomosamine biosynthesis
- alpha-D-glucopyranose 1-phosphate + H+ + dTTP => dTDP-alpha-D-glucose + diphosphate in the system. glucose-1-phosphate thymidylyltransferase;dTDP-glucose pyrophosphorylase (EC 2.7.7.24), encoded by NP_809376.1 or NP_810930.1.
- dTDP-alpha-D-glucose => dTDP-4-dehydro-6-deoxy-alpha-D-glucopyranose + H2O in the system. dTDP-glucose 4,6-dehydratase;dTDP-D-glucose 4,6-dehydratase;dTDP-glucose-4,6-dehydratase (EC 4.2.1.46), encoded by NP_809379.1 or NP_810929.1.

dTDP-alpha-D-mycaminose biosynthesis
- alpha-D-glucopyranose 1-phosphate + H+ + dTTP => dTDP-alpha-D-glucose + diphosphate in the system. glucose-1-phosphate thymidylyltransferase;dTDP-glucose pyrophosphorylase (EC 2.7.7.24), encoded by NP_809376.1 or NP_810930.1.
- dTDP-alpha-D-glucose => dTDP-4-dehydro-6-deoxy-alpha-D-glucopyranose + H2O in the system. dTDP-glucose 4,6-dehydratase;dTDP-D-glucose 4,6-dehydratase;dTDP-glucose-4,6-dehydratase (EC 4.2.1.46), encoded by NP_809379.1 or NP_810929.1.

dTDP-beta-L-4-epi-vancosamine biosynthesis
- alpha-D-glucopyranose 1-phosphate + H+ + dTTP => dTDP-alpha-D-glucose + diphosphate in the system. glucose-1-phosphate thymidylyltransferase;dTDP-glucose pyrophosphorylase (EC 2.7.7.24), encoded by NP_809376.1 or NP_810930.1.
- dTDP-alpha-D-glucose => dTDP-4-dehydro-6-deoxy-alpha-D-glucopyranose + H2O in the system. dTDP-glucose 4,6-dehydratase;dTDP-D-glucose 4,6-dehydratase;dTDP-glucose-4,6-dehydratase (EC 4.2.1.46), encoded by NP_809379.1 or NP_810929.1.

dTDP-beta-L-digitoxose biosynthesis
- alpha-D-glucopyranose 1-phosphate + H+ + dTTP => dTDP-alpha-D-glucose + diphosphate in the system. glucose-1-phosphate thymidylyltransferase;dTDP-glucose pyrophosphorylase (EC 2.7.7.24), encoded by NP_809376.1 or NP_810930.1.
- dTDP-alpha-D-glucose => dTDP-4-dehydro-6-deoxy-alpha-D-glucopyranose + H2O in the system. dTDP-glucose 4,6-dehydratase;dTDP-D-glucose 4,6-dehydratase;dTDP-glucose-4,6-dehydratase (EC 4.2.1.46), encoded by NP_809379.1 or NP_810929.1.

DIBOA-glucoside biosynthesis
- (1S,2R)-1-C-(indol-3-yl)glycerol 3-phosphate <=> D-glyceraldehyde 3-phosphate + indole in the system. Indole-3-glycerol phosphate lyase;;indoleglycerol phosphate aldolase;indole-3-glycerol phosphate lyase (EC 4.1.2.8), encoded by NP_809440.1.

demethylmenaquinol-8 biosynthesis I
- 1,4-dihydroxy-2-naphthoate + all-trans-octaprenyl diphosphate + H+ => CO2 + demethylmenaquinol-8 + diphosphate in the system. 1,4-dihydroxy-2-naphthoate octaprenyltransferase (EC 2.5.1.74), encoded by NP_810927.1.

L-alanine degradation II (to D-lactate)
- 2-oxoglutarate + L-alanine <=> L-glutamate + pyruvate in the system. alanine aminotransferase;alanine:2-oxoglutarate aminotransferase;alanine transaminase;glutamatemdashpyruvate aminotransferase;L-alanine:2-oxoglutarate aminotransferase (EC 2.6.1.2), encoded by NP_810389.1.
- NADH + H+ + pyruvate => (R)-lactate + NAD+ in the system. D-lactate dehydrogenase (EC 1.1.1.28), encoded by NP_810488.1.

vancomycin resistance I
- NADH + H+ + pyruvate => (R)-lactate + NAD+ in the system. D-lactate dehydrogenase (EC 1.1.1.28), encoded by NP_810488.1.

tRNA-uridine 2-thiolation (bacteria)
- ATP + A(H2) + TusE-S-sulfanylcysteine + a tRNA uridine34 => AMP + an oxidized electron carrier + diphosphate + H+ + TusE-L-cysteine + a 2-thiouridine in tRNA in the system. tRNA-specific 2-thiouridylase (EC 2.8.1.13), encoded by NP_809068.1 or NP_812266.1 or NP_812799.1.
- an oxidized electron carrier + glycine + GTP + (-)CH2H4folate + H2O + a 2-thiouridine in tRNA => DIHYDROFOLATE-GLU-N + A(H2) + GDP + 2 H+ + phosphate + a 5-carboxymethylaminomethyl-2-thiouridine34 in tRNA in the system. 5-carboxymethylaminomethyluridine-tRNA synthase, encoded by NP_812180.1.

pyruvate fermentation to acetoin III
- acetaldehyde + H+ + pyruvate => ACTN + CO2 in the system. pyruvate decarboxylase;acetoin synthesis, encoded by NP_810733.1 or NP_810735.1. PMID 8424670.

L-isoleucine biosynthesis III
- (R)-2,3-dihydroxy-3-methylpentanoate => (S)-3-methyl-2-oxopentanoate + H2O in the system. 2,3-dihydroxy-3-methylvalerate hydro-lyase;(R)-2,3-dihydroxy-3-methylpentanoate dehydratase;dihydroxy-acid dehydratase (EC 4.2.1.9), encoded by NP_810991.1.
- 2-oxobutanoate + H+ + pyruvate => (S)-2-aceto-2-hydroxybutanoate + CO2 in the system. (S)-2-aceto-2-hydroxybutanoate synthase;acetohydroxybutanoate synthase;pyruvate:2-oxobutanoate acetaldehydetransferase (decarboxylating) (EC 2.2.1.6), encoded by NP_810990.1.

L-valine biosynthesis
- (2R)-2,3-dihydroxy-3-methylbutanoate => 3-methyl-2-oxobutanoate + H2O in the system. 2,3-dihydroxy-isovalerate dehydratase;(R)-2,3-dihydroxy-3-methylbutanoate dehydratase (EC 4.2.1.9), encoded by NP_810991.1.
- H+ + 2 pyruvate => (S)-2-acetolactate + CO2 in the system. pyruvate:pyruvate acetaldehydetransferase (decarboxylating);alpha-acetolactate synthase;(S)-2-acetolactate synthase (EC 2.2.1.6), encoded by NP_810990.1.

pyruvate fermentation to isobutanol (engineered)
- (2R)-2,3-dihydroxy-3-methylbutanoate => 3-methyl-2-oxobutanoate + H2O in the system. 2,3-dihydroxy-isovalerate dehydratase;(R)-2,3-dihydroxy-3-methylbutanoate dehydratase (EC 4.2.1.9), encoded by NP_810991.1.
- H+ + 2 pyruvate => (S)-2-acetolactate + CO2 in the system. pyruvate:pyruvate acetaldehydetransferase (decarboxylating);alpha-acetolactate synthase;(S)-2-acetolactate synthase (EC 2.2.1.6), encoded by NP_810990.1.

CMP-pseudaminate biosynthesis
- 2-oxoglutarate + UDP-4-amino-4,6-dideoxy-N-acetyl-beta-L-altrosamine <=> UDP-2-acetamido-2,6-dideoxy-beta-L-arabino-hex-4-ulose + L-glutamate in the system. UDP-2-acetamido-2,6-dideoxy-beta-L-arabino-hex-4-ulose aminotransferase (EC 2.6.1.92), encoded by NP_809525.1.
- UDP-N-acetyl-alpha-D-glucosamine => UDP-2-acetamido-2,6-dideoxy-beta-L-arabino-hex-4-ulose + H2O in the system. UDP-N-acetylglucosamine 4,6-dehydratase;UDP-N-acetylglucosamine 4,6-dehydratase (configuration-inverting) (EC 4.2.1.115), encoded by NP_809294.1.

CMP-diacetamido-8-epilegionaminic acid biosynthesis
- UDP-N-acetyl-alpha-D-glucosamine => UDP-2-acetamido-2,6-dideoxy-beta-L-arabino-hex-4-ulose + H2O in the system. UDP-N-acetylglucosamine 4,6-dehydratase;UDP-N-acetylglucosamine 4,6-dehydratase (configuration-inverting) (EC 4.2.1.115), encoded by NP_809294.1.

UDP-N-acetyl-beta-L-quinovosamine biosynthesis
- UDP-N-acetyl-alpha-D-glucosamine => UDP-2-acetamido-2,6-dideoxy-beta-L-arabino-hex-4-ulose + H2O in the system. UDP-N-acetylglucosamine 4,6-dehydratase;UDP-N-acetylglucosamine 4,6-dehydratase (configuration-inverting) (EC 4.2.1.115), encoded by NP_809294.1.
- UDP-2-acetamido-2,6-dideoxy-beta-L-arabino-hex-4-ulose => UDP-2-acetamido-2,6-dideoxy-beta-L-lyxo-4-hexulose in the system. UDP-2-acetamido-2,6-dideoxy-beta-L-arabino-hex-4-ulose 3-epimerase, encoded by NP_809295.1. PMID 12464616.

superpathway of UDP-N-acetylglucosamine-derived O-antigen building blocks biosynthesis
- UDP-N-acetyl-alpha-D-glucosamine => UDP-2-acetamido-2,6-dideoxy-beta-L-arabino-hex-4-ulose + H2O in the system. UDP-N-acetylglucosamine 4,6-dehydratase;UDP-N-acetylglucosamine 4,6-dehydratase (configuration-inverting) (EC 4.2.1.115), encoded by NP_809294.1.

guanosine deoxyribonucleotides de novo biosynthesis I
- ATP + dGDP => ADP + dGTP in the system. dGDP kinase (EC 2.7.4.6), encoded by NP_812836.1 or NP_813298.1.

guanosine deoxyribonucleotides de novo biosynthesis II
- ATP + dGDP => ADP + dGTP in the system. dGDP kinase (EC 2.7.4.6), encoded by NP_812836.1 or NP_813298.1.

2'-deoxy-alpha-D-ribose 1-phosphate degradation
- DEOXY-RIBOSE-5P <=> acetaldehyde + D-glyceraldehyde 3-phosphate in the system. deoxyribose-phosphate aldolase (EC 4.1.2.4), encoded by NP_812175.1 or NP_813336.1.

purine deoxyribonucleosides degradation I
- 2'-deoxyinosine + phosphate <=> 2-deoxy-alpha-D-ribose 1-phosphate + hypoxanthine in the system. deoxyinosine phosphorylase (EC 2.4.2.1), encoded by NP_810794.1.
- 2'-deoxyguanosine + phosphate <=> 2-deoxy-alpha-D-ribose 1-phosphate + guanine in the system. deoxyguanosine phosphorylase (EC 2.4.2.1), encoded by NP_810794.1.

purine deoxyribonucleosides degradation II
- 2'-deoxyinosine + phosphate <=> 2-deoxy-alpha-D-ribose 1-phosphate + hypoxanthine in the system. deoxyinosine phosphorylase (EC 2.4.2.1), encoded by NP_810794.1.
- 2'-deoxyguanosine + phosphate <=> 2-deoxy-alpha-D-ribose 1-phosphate + guanine in the system. deoxyguanosine phosphorylase (EC 2.4.2.1), encoded by NP_810794.1.

alginate degradation
- 2-dehydro-3-deoxy-D-gluconate + ATP => 2-dehydro-3-deoxy-D-gluconate 6-phosphate + ADP + H+ in the system. 2-keto-3-deoxygluconate kinase;2-dehydro-3-deoxygluconokinase;2-keto-3-deoxy-gluconate kinase;2-dehydro-3-deoxy-D-gluconate kinase;2-dehydro-3-deoxygluconate kinase (EC 2.7.1.178, 2.7.1.45), encoded by NP_809401.1.

D-arabinose degradation I
- D-Arabinose <=> D-ribulose in the system. D-arabinose isomerase (EC 5.3.1.3), encoded by NP_810186.1.

D-arabinose degradation II
- D-Arabinose <=> D-ribulose in the system. D-arabinose isomerase (EC 5.3.1.3), encoded by NP_810186.1.

biotin biosynthesis from 8-amino-7-oxononanoate I
- 8-amino-7-oxononanoate + S-Adenosyl-L-methionine <=> 7,8-diaminopelargonate + S-adenosyl-4-methylsulfanyl-2-oxobutanoate in the system. 7,8-diaminopelargonic acid synthase;7,8-diaminopelargonic acid aminotransferase (EC 2.6.1.62), encoded by NP_810355.1.

adenosine deoxyribonucleotides de novo biosynthesis
- ATP + dADP => ADP + dATP in the system. dADP kinase (EC 2.7.4.6), encoded by NP_812836.1.

adenosine deoxyribonucleotides de novo biosynthesis II
- ATP + dADP => ADP + dATP in the system. dADP kinase (EC 2.7.4.6), encoded by NP_812836.1.

N6-L-threonylcarbamoyladenosine37-modified tRNA biosynthesis
- (L-threonylcarbamoyl)adenylate + 16S -rRNA adenine => AMP + N6-L-threonylcarbamoyladenine37-tRNAs in the system. N6-L-threonylcarbamoyladenine synthase (EC 2.3.1.234), encoded by NP_809833.1.

pyrimidine ribonucleosides salvage I
- ATP + cytidine => ADP + CMP + H+ in the system. cytidine kinase (EC 2.7.1.213), encoded by NP_809097.1.
- ATP + uridine => ADP + H+ + UMP in the system. uridine kinase (EC 2.7.1.48), encoded by NP_809097.1.

archaetidylserine and archaetidylethanolamine biosynthesis
- saturated archaetidylserine + H+ => CO2 + saturated archaetidylethanolamine in the system. saturated archaetidylserine decarboxylase, encoded by NP_811144.1. PMID 16243780.
- unsaturated archaetidylserine + H+ => CO2 + unsaturated archaetidylethanolamine in the system. unsaturated archaetidylserine decarboxylase, encoded by NP_811144.1. PMID 16243780.

UTP and CTP dephosphorylation I
- ATP + L-glutamine + UTP + H2O => ADP + CTP + L-glutamate + 2 H+ + phosphate in the system. CTP synthetase;CTP synthase (EC 6.3.4.2), encoded by NP_809503.1.

UTP and CTP dephosphorylation II
- ATP + L-glutamine + UTP + H2O => ADP + CTP + L-glutamate + 2 H+ + phosphate in the system. CTP synthetase;CTP synthase (EC 6.3.4.2), encoded by NP_809503.1.

L-glutamine biosynthesis III
- acetyl-CoA + oxaloacetate + H2O => citrate + CoA + H+ in the system. citrate synthase (EC 2.3.3.16, 2.3.3.1), encoded by NP_810983.2.
- citrate <=> cis-aconitate + H2O in the system. citrate hydro-lyase;citrate dehydratase;citrate hydro-lyase (cis-aconitate-forming);aconitase;aconitate hydratase;Cytoplasmic aconitate hydratase, encoded by NP_810985.1.

L-phenylalanine biosynthesis I
- chorismate <=> prephenate in the system. chorismate mutase (EC 5.4.99.5), encoded by NP_812847.1.
- prephenate + H+ <=> CO2 + 3-phenyl-2-oxopropanoate + H2O in the system. prephenate dehydratase (EC 4.2.1.51), encoded by NP_812847.1.

L-phenylalanine biosynthesis II
- chorismate <=> prephenate in the system. chorismate mutase (EC 5.4.99.5), encoded by NP_812847.1.

L-tyrosine biosynthesis I
- chorismate <=> prephenate in the system. chorismate mutase (EC 5.4.99.5), encoded by NP_812847.1.

L-tyrosine biosynthesis II
- chorismate <=> prephenate in the system. chorismate mutase (EC 5.4.99.5), encoded by NP_812847.1.

L-tyrosine biosynthesis III
- chorismate <=> prephenate in the system. chorismate mutase (EC 5.4.99.5), encoded by NP_812847.1.

salinosporamide A biosynthesis
- chorismate <=> prephenate in the system. chorismate mutase (EC 5.4.99.5), encoded by NP_812847.1.
- 4-chloro-3-hydroxybutyryl-CoA => 4-chloro-crotonyl-CoA + H2O in the system. 4-chloro-3-hydroxybutyryl-CoA dehydratase, encoded by NP_813414.1. PMID 19590008.

choline-O-sulfate degradation
- choline sulfate + H2O => choline + H+ + sulfate in the system. choline sulfatase (EC 3.1.6.6), encoded by NP_810831.1.

CMP phosphorylation
- ATP + CMP <=> ADP + CDP in the system. CMP kinase;cytidine monophosphate kinase (EC 2.7.4.14, 2.7.4.25), encoded by NP_810973.1.
- ATP + CDP => ADP + CTP in the system. CDP kinase (EC 2.7.4.6), encoded by NP_812836.1 or NP_813298.1.

type I lipoteichoic acid biosynthesis (S. aureus)
- CTP + 1-acyl-2-hexadecenoyl-sn-glycero-3-phosphate + H+ => CDP-DAG + diphosphate in the system. phosphatidate cytidylyltransferase;CTP:phosphatidate cytidyltransferase;CDP-diacylglycerol synthase (EC 2.7.7.41), encoded by NP_812917.1 or NP_813374.1.

CDP-4-dehydro-3,6-dideoxy-D-glucose biosynthesis
- CTP + alpha-D-glucopyranose 1-phosphate + H+ <=> CDP-alpha-D-glucose + diphosphate in the system. alpha-D-glucose-1-phosphate cytidylyltransferase (EC 2.7.7.33), encoded by NP_810264.1.
- CDP-alpha-D-glucose => CDP-4-dehydro-6-deoxy-alpha-D-glucose + H2O in the system. CDP-D-glucose-4,6-dehydratase (EC 4.2.1.45), encoded by NP_810263.1.

methanol oxidation to formaldehyde IV
- 2 hydrogen peroxide => oxygen + 2 H2O in the system. catalase (EC 1.11.1.6, 1.11.1.21), encoded by NP_810884.1.

reactive oxygen species degradation
- 2 hydrogen peroxide => oxygen + 2 H2O in the system. catalase (EC 1.11.1.6, 1.11.1.21), encoded by NP_810884.1.
- 2 H+ + 2 superoxide => hydrogen peroxide + oxygen in the system. superoxide dismutase (EC 1.15.1.1), encoded by NP_809568.1.

superoxide radicals degradation
- 2 hydrogen peroxide => oxygen + 2 H2O in the system. catalase (EC 1.11.1.6, 1.11.1.21), encoded by NP_810884.1.
- 2 H+ + 2 superoxide => hydrogen peroxide + oxygen in the system. superoxide dismutase (EC 1.15.1.1), encoded by NP_809568.1.

tunicamycin biosynthesis
- UTP + H2O => diphosphate + H+ + UMP in the system. UTP diphosphatase;UTP pyrophosphatase (EC 3.6.1.9), encoded by NP_810589.1. PMID 12218018.

cardiolipin biosynthesis I
- 2 L-1-PHOSPHATIDYL-GLYCEROL => CARDIOLIPIN + glycerol in the system. cardiolipin synthase, encoded by NP_810959.1 or NP_811295.1 or NP_812889.1.

ethylene glycol biosynthesis (engineered)
- 2-dehydro-3-deoxy-D-arabinonate <=> glycolaldehyde + pyruvate in the system. 2-dehydro-3-deoxy-D-arabinonate aldolase;2-dehydro-3-deoxy-D-pentonate aldolase (EC 4.1.2.28), encoded by NP_811726.1.
- glycolaldehyde + NADPH + H+ => ethylene glycol + NADP+ in the system. glycolaldehyde reductase (EC 1.1.1.2), encoded by NP_809448.1.

lactose degradation III
- LACT + H2O => beta-D-galactopyranose + D-Glucose in the system. lactose beta-galactosidase;lactose galactohydrolase;lactase (EC 3.2.1.108), encoded by NP_809374.1 or NP_809896.1 or NP_809906.1 or NP_810539.1 or NP_811104.1 or NP_812091.1 or NP_812205.1 or NP_812252.1 or NP_812961.1 or NP_813152.1.

3-dehydroquinate biosynthesis II (archaea)
- ATP + L-aspartate => ADP + L-aspartyl-4-phosphate in the system. aspartate kinase;aspartokinase (EC 2.7.2.4), encoded by NP_810288.1 or NP_811316.1.
- L-aspartate 4-semialdehyde + NADP+ + phosphate <=> L-aspartyl-4-phosphate + NADPH + H+ in the system. aspartate semialdehyde dehydrogenase;aspartate-beta-semialdehyde dehydrogenase;aspartate-semialdehyde dehydrogenase (EC 1.2.1.11), encoded by NP_812547.1.

ectoine biosynthesis
- ATP + L-aspartate => ADP + L-aspartyl-4-phosphate in the system. aspartate kinase;aspartokinase (EC 2.7.2.4), encoded by NP_810288.1 or NP_811316.1.
- L-aspartate 4-semialdehyde + NADP+ + phosphate <=> L-aspartyl-4-phosphate + NADPH + H+ in the system. aspartate semialdehyde dehydrogenase;aspartate-beta-semialdehyde dehydrogenase;aspartate-semialdehyde dehydrogenase (EC 1.2.1.11), encoded by NP_812547.1.